Fatty Acid Metabolism in Aerococcus christensenii CCUG28831
Subsystem of EMBL GEMs Aerococcus christensenii CCUG28831, a genome-scale metabolic model of Aerococcus christensenii CCUG28831. It holds 4 reactions.
The model file names no subsystems; reactions are grouped by the subsystem or pathway that their identifiers have in BiGG, VMH, KEGG or MetaCyc, so a group may be only a fragment of its pathway.

1. Palmitoyl CoA desaturase  n C160CoA   n C161CoA, EC 1.14.19.1
   H+ + NADPH + O2 + Palmitoyl-CoA (n-C16:0CoA) → 2 H2O + Hexadecenoyl-CoA (n-C16:1CoA) + NADP+  (cytosol)

2. Stearoyl CoA desaturase  n C180CoA   n C181CoA, EC 1.14.19.1
   H+ + NADPH + O2 + Stearoyl-CoA (n-C18:0CoA) → 2 H2O + NADP+ + Octadecenoyl-CoA (n-C18:1CoA)  (cytosol)

3. FAO11
   ATP + 8 CoA + 6 FAD + 7 H2O + Hexadecenoate (n-C16:1) + 7 NAD+ → 8 Acetyl-CoA + AMP + 6 FADH2 + 7 H+ + 7 NADH + Diphosphate  (cytosol)

4. PLCD
   H2O + Phosphatidyl 1D myo inositol → 1,2-Diacyl-sn-glycerol (dihexadecanoyl, n-C16:0) + H+ + 1D-myo-Inositol 1-phosphate  (cytosol)